Path2Models BMID000000141454: Fructose and mannose metabolism
Organism: Kitasatospora setae (strain ATCC 33774 / DSM 43861 / JCM 3304 / KCC A-0304 / NBRC 14216 / KM-6054)
14 reactions and 25 genes.
The model assigns no subsystems; reactions are grouped by the KEGG pathway of their KEGG reaction, so a group may be only a fragment of its pathway. Arrows are two-way because the pipeline did not curate directions.

1. D-fructose-1,6-bisphosphate D-glyceraldehyde-3-phosphate-lyase (glycerone-phosphate-forming) (MNXR2184_i), EC 4.1.2.13
   D-fructofuranose 1,6-bisphosphate(4-) <=> D-glyceraldehyde 3-phosphate + glycerone phosphate  (intracellular)
   Genes: KSE_38400 or KSE_43980 or MetaCyc_GJFD_3681_MONOMER or MetaCyc_GJFD_3837_MONOMER or MetaCyc_GJFD_6040_MONOMER or MetaCyc_GJFD_6494_MONOMER

2. D-glyceraldehyde-3-phosphate aldose-ketose-isomerase (MNXR5115_i), EC 5.3.1.1
   glycerone phosphate <=> D-glyceraldehyde 3-phosphate  (intracellular)
   Genes: KSE_55420 or MetaCyc_GJFD_5556_MONOMER

3. D-Fructose 1-phosphate D-glyceraldehyde-3-phosphate-lyase (MNXR2185_i), EC 4.1.2.13
   D-glyceraldehyde + glycerone phosphate <=> D-fructofuranose 1-phosphate(2-)  (intracellular)
   Genes: KSE_38400 or KSE_43980 or MetaCyc_GJFD_3681_MONOMER or MetaCyc_GJFD_6040_MONOMER or MetaCyc_GJFD_6494_MONOMER

4. L-Fuculose-1-phosphate lactaldehyde-lyase (MNXR2194_i), EC 4.1.2.17
   (S)-lactaldehyde + glycerone phosphate <=> L-fuculose 1-phosphate(2-)  (intracellular)
   Genes: KSE_36840 or KSE_60290

5. ATP:D-fructose-6-phosphate 1-phosphotransferase (MNXR39694_i), EC 2.7.1.11
   H(+) + D-fructofuranose 1,6-bisphosphate(4-) + ADP <=> ATP + beta-D-fructofuranose 6-phosphate(2-)  (intracellular)
   Genes: KSE_08490 or KSE_51540 or KSE_47830 or MetaCyc_GJFD_834_MONOMER or MetaCyc_GJFD_5162_MONOMER

6. D-Fructose-1,6-bisphosphate 1-phosphohydrolase (MNXR39683_i), EC 3.1.3.11
   H2O + D-fructofuranose 1,6-bisphosphate(4-) <=> beta-D-fructofuranose 6-phosphate(2-) + phosphate  (intracellular)
   Genes: KSE_47830 or KSE_08490 or KSE_51540 or MetaCyc_GJFD_4785_MONOMER

7. ATP:D-fructose 6-phosphotransferase (MNXR35952_i), EC 2.7.1.1, 2.7.1.4
   H(+) + ADP + beta-D-fructofuranose 6-phosphate(2-) <=> beta-D-fructofuranose + ATP  (intracellular)
   Genes: KSE_69010

8. alpha-D-Glucose aldose-ketose-isomerase (MNXR59201_i), EC 5.3.1.5
   alpha-D-glucose <=> beta-D-fructofuranose  (intracellular)
   Genes: KSE_10580

9. D-mannose-6-phosphate aldose-ketose-isomerase (MNXR35641_i), EC 5.3.1.8
   beta-D-fructofuranose 6-phosphate(2-) <=> D-mannopyranose 6-phosphate(2-)  (intracellular)
   Genes: KSE_38800 or MetaCyc_GJFD_3879_MONOMER

10. D-mannose 6-phosphate 1,6-phosphomutase (MNXR4351_i), EC 5.4.2.8
   alpha-D-mannose 1-phosphate(2-) <=> D-mannopyranose 6-phosphate(2-)  (intracellular)
   Genes: KSE_15380 or KSE_29360 or KSE_29920 or MetaCyc_GJFD_2935_MONOMER

11. diphosphate:D-fructose-6-phosphate 1-phosphotransferase (MNXR39690_i), EC 2.7.1.90
   H(+) + D-fructofuranose 1,6-bisphosphate(4-) + phosphate <=> diphosphate(3-) + beta-D-fructofuranose 6-phosphate(2-)  (intracellular)
   Genes: KSE_08490 or KSE_47830 or KSE_51540 or MetaCyc_GJFD_834_MONOMER or MetaCyc_GJFD_5162_MONOMER

12. GTP:alpha-D-mannose-1-phosphate guanylyltransferase (MNXR3412_i), EC 2.7.7.13
   H(+) + GTP + alpha-D-mannose 1-phosphate(2-) <=> diphosphate(3-) + GDP-alpha-D-mannose  (intracellular)
   Genes: KSE_15380 or KSE_38110

13. GDP:D-mannose-1-phosphate guanylyltransferase (MNXR55693_i), EC 2.7.7.22
   H(+) + GDP-alpha-D-mannose + phosphate <=> H(+) + GDP(2-) + alpha-D-mannose 1-phosphate(2-)  (intracellular)
   Genes: KSE_15380 or KSE_38110

14. R02438 (MNXR15054_i)
   L-rhamnofuranose <=> L-rhamnopyranose  (intracellular)